A KEGG organism pathway
Organism: Burkholderiales bacterium GJ-E10 (Prokaryotes > Bacteria > Betaproteobacteria > unclassified Burkholderiales)
The steps and any description are KEGG's general ones. This genome's genes are matched to them by orthology.
Only part of this genome's gene assignments is listed here.

[Reaction sequence 1]
(1) L-Glutamate => L-Glutamyl-tRNA(Glu). tRNA(Glu) + L-Glutamate + ATP <=> L-Glutamyl-tRNA(Glu) + Diphosphate + AMP (R05578, EC 6.1.1.17). Catalysed by glutamyl-tRNA synthetase: E1O_02000.
(2) L-Glutamyl-tRNA(Glu) => (S)-4-Amino-5-oxopentanoate. L-Glutamyl-tRNA(Glu) + NADPH + H+ <=> (S)-4-Amino-5-oxopentanoate + tRNA(Glu) + NADP+ (R04109, EC 1.2.1.70). Catalysed by glutamyl-tRNA reductase: E1O_02750.
(3) (S)-4-Amino-5-oxopentanoate => 5-Aminolevulinate. 5-Aminolevulinate <=> (S)-4-Amino-5-oxopentanoate (R02272, EC 5.4.3.8). Catalysed by glutamate-1-semialdehyde 2,1-aminomutase: E1O_22090.
(4) 5-Aminolevulinate => Porphobilinogen. 2 5-Aminolevulinate <=> Porphobilinogen + 2 H2O (R00036, EC 4.2.1.24). Catalysed by porphobilinogen synthase: E1O_30210.
(5) Porphobilinogen => Hydroxymethylbilane. 4 Porphobilinogen + H2O <=> Hydroxymethylbilane + 4 Ammonia (R00084, EC 2.5.1.61). Catalysed by hydroxymethylbilane synthase: E1O_07530.
(6) Hydroxymethylbilane => Uroporphyrinogen III. Hydroxymethylbilane <=> Uroporphyrinogen III + H2O (R03165, EC 4.2.1.75). Catalysed by uroporphyrinogen-III synthase: E1O_07540.
(7) Uroporphyrinogen III => Coproporphyrinogen III. Uroporphyrinogen III <=> Coproporphyrinogen III + 4 CO2 (R03197, EC 4.1.1.37). Catalysed by uroporphyrinogen decarboxylase: E1O_27730.
(8) Coproporphyrinogen III => Protoporphyrinogen IX. Coproporphyrinogen III + Oxygen <=> Protoporphyrinogen IX + 2 CO2 + 2 H2O (R03220, EC 1.3.3.3). Catalysed by coproporphyrinogen III oxidase: E1O_20780. Alternatively: Coproporphyrinogen III + 2 S-Adenosyl-L-methionine <=> Protoporphyrinogen IX + 2 CO2 + 2 L-Methionine + 2 5'-Deoxyadenosine (R06895, EC 1.3.98.3). Catalysed by oxygen-independent coproporphyrinogen III oxidase: E1O_00660.
(9) Protoporphyrinogen IX => Protoporphyrin. Protoporphyrinogen IX + 3 Acceptor <=> Protoporphyrin + 3 Reduced acceptor (R12605, EC 1.3.99.-). Catalysed by protoporphyrinogen IX oxidase: E1O_04640.
(10) Protoporphyrin => Heme. Protoporphyrin + Fe2+ <=> Heme + 2 H+ (R00310, EC 4.98.1.1). Catalysed by protoporphyrin/coproporphyrin ferrochelatase: E1O_00980.

[Further reactions]
Uroporphyrinogen III => Precorrin 2. 2 S-Adenosyl-L-methionine + Uroporphyrinogen III <=> 2 S-Adenosyl-L-homocysteine + Precorrin 2 (R03194, EC 2.1.1.107). Catalysed by uroporphyrin-III C-methyltransferase: E1O_03150, E1O_29450; uroporphyrin-III C-methyltransferase: E1O_07550.
Sirohydrochlorin => Cobalt-sirohydrochlorin. Sirohydrochlorin + Cobalt ion <=> Cobalt-sirohydrochlorin + 2 H+ (R05807, EC 4.99.1.3). Catalysed by sirohydrochlorin cobaltochelatase: E1O_29820.
Cobyrinate => Cob(II)yrinate a,c diamide. Cobyrinate + 2 L-Glutamine + 2 ATP + 2 H2O <=> Cob(II)yrinate a,c diamide + 2 L-Glutamate + 2 ADP + 2 Orthophosphate (R05815, EC 6.3.5.11). Catalysed by cobyrinic acid a,c-diamide synthase: E1O_03140.
Hydrogenobyrinate => Hydrogenobyrinate a,c diamide. Hydrogenobyrinate + 2 L-Glutamine + 2 ATP + 2 H2O <=> Hydrogenobyrinate a,c diamide + 2 Orthophosphate + 2 L-Glutamate + 2 ADP (R05224, EC 6.3.5.9). Catalysed by cobyrinic acid a,c-diamide synthase: E1O_03140.
Cob(II)yrinate a,c diamide => Adenosyl cobyrinate a,c diamide. 2 ATP + 2 Cob(II)yrinate a,c diamide + [Reduced NADPH---hemoprotein reductase] <=> 2 Triphosphate + 2 Adenosyl cobyrinate a,c diamide + [Oxidized NADPH---hemoprotein reductase] (R12184, EC 2.5.1.17). Catalysed by cob(I)alamin adenosyltransferase: E1O_22990.
Adenosyl cobyrinate hexaamide => Adenosyl cobinamide. ATP + Adenosyl cobyrinate hexaamide + (R)-1-Aminopropan-2-ol <=> ADP + Orthophosphate + Adenosyl cobinamide (R07302, EC 6.3.1.10). Catalysed by adenosylcobinamide-phosphate synthase: E1O_06220.
Adenosyl cobyrinate hexaamide => Adenosyl cobinamide phosphate. Adenosyl cobyrinate hexaamide + D-1-Aminopropan-2-ol O-phosphate + ATP <=> Adenosyl cobinamide phosphate + ADP + Orthophosphate (R06529, EC 6.3.1.10). Catalysed by adenosylcobinamide-phosphate synthase: E1O_06220.
Coproporphyrin III => Fe-coproporphyrin III. Fe-coproporphyrin III + 2 H+ <=> Coproporphyrin III + Fe2+ (R11329, EC 4.99.1.9). Catalysed by protoporphyrin/coproporphyrin ferrochelatase: E1O_00980.
Cob(I)yrinate a,c diamide => Adenosyl cobyrinate a,c diamide. Cob(I)yrinate a,c diamide + ATP <=> Adenosyl cobyrinate a,c diamide + Triphosphate (R05220, EC 2.5.1.17). Catalysed by cob(I)alamin adenosyltransferase: E1O_22990.
Uroporphyrinogen I => Coproporphyrinogen I. Uroporphyrinogen I <=> Coproporphyrinogen I + 4 CO2 (R04972, EC 4.1.1.37). Catalysed by uroporphyrinogen decarboxylase: E1O_27730.
Fe2+ => Fe3+. Oxygen + 4 Fe2+ + 4 H+ <=> 4 Fe3+ + 2 H2O (R00078, EC 1.16.3.1). Catalysed by bacterioferritin: E1O_14040.
Heme => Heme O. Heme + H2O + trans,trans-Farnesyl diphosphate <=> Heme O + Diphosphate (R07411, EC 2.5.1.141). Catalysed by heme o synthase: E1O_29540.
Cob(I)alamin => Cobamide coenzyme. ATP + Cob(I)alamin <=> Triphosphate + Cobamide coenzyme (R01492, EC 2.5.1.17). Catalysed by cob(I)alamin adenosyltransferase: E1O_22990.
Cobinamide => Adenosyl cobinamide. ATP + Cobinamide <=> Triphosphate + Adenosyl cobinamide (R07268, EC 2.5.1.17). Catalysed by cob(I)alamin adenosyltransferase: E1O_22990.

Name of this pathway: Porphyrin metabolism - Burkholderiales bacterium GJ-E10
KEGG pathway bbag00860
Class: Metabolism > Metabolism of cofactors and vitamins

[Modules complete in this genome]
Heme biosynthesis, plants and bacteria, glutamate => heme (M00121)
